Alanine, aspartate and glutamate metabolism in Gardnerella vaginalis
Subsystem of 2702.437 (emmamglass/bacterialvaginosis_interactions), a genome-scale metabolic model of Gardnerella vaginalis. It holds 9 reactions and 13 genes.
The model file names no subsystems; reactions are grouped by the subsystem or pathway that their identifiers have in BiGG, VMH, KEGG or MetaCyc, so a group may be only a fragment of its pathway.
The model names genes by KEGG entries, such as gvg:HMPREF0421_20588. These are probably homologs, not this organism's own genes.

1. ARGSS (rxn27717_c), EC 6.3.4.5
   Citrulline + ATP + L-Aspartate => L-Argininosuccinate + PPi + AMP + 2 H+  (cytosol)
   Genes: gvg:HMPREF0421_20588

2. 2-(Nomega-L-arginino)succinate arginine-lyase (fumarate-forming) (rxn27716_c), EC 4.3.2.1
   L-Argininosuccinate <=> L-Arginine + Fumarate  (cytosol)
   Genes: gvg:HMPREF0421_20589

3. 2-oxoglutarate-glutamate aminotransferase (rxn30355_c), EC 2.6.1.1
   L-Aspartate + 2-Oxoglutarate <=> Oxaloacetate + L-Glutamate  (cytosol)
   Genes: gvh:HMPREF9231_1230

4. ALT (rxn38029_c), EC 2.6.1.2
   2-Oxoglutarate + L-Alanine <=> Pyruvate + L-Glutamate  (cytosol)
   Genes: gvg:HMPREF0421_20798 or gvh:HMPREF9231_0108

5. GOGAT (rxn27889_c), EC 1.4.1.13
   NADP + 2 L-Glutamate <=> NADPH + 2-Oxoglutarate + L-Glutamine + H+  (cytosol)
   Genes: tle:Tlet_0421 or dps:DP0632

6. Glutamate Dehydrogenase 2 (rxn27887_c), EC 1.4.1.3, 1.4.1.4
   H2O + NADP + L-Glutamate <=> NADPH + NH3 + 2-Oxoglutarate + H+  (cytosol)
   Genes: tle:Tlet_0421 or dps:DP0632

7. GLUN (rxn30680_c), EC 3.5.1.2, 3.5.1.38, 6.3.5.4
   H2O + L-Glutamine => NH3 + L-Glutamate  (cytosol)
   Genes: gvg:HMPREF0421_20758 or gvh:HMPREF9231_0807 or haxi:HAALTHF_04080n

8. Glucosamine--Fructose-6-Phosphate Aminotransferase (Isomerizing) (rxn32371_c), EC 2.6.1.16
   L-Glutamine + D-fructose-6-phosphate <=> L-Glutamate + D-Glucosamine phosphate  (cytosol)
   Genes: gvg:HMPREF0421_20924

9. Glutamate-Ammonia Ligase (rxn19836_c), EC 6.3.1.2
   ATP + NH3 + L-Glutamate => ADP + Phosphate + L-Glutamine + H+  (cytosol)
   Genes: gvg:HMPREF0421_20521 or gvg:HMPREF0421_20432